Gut microbiome atlas model msp_0529: Reactions with no subsystem (part 2 of 3)
Organism: [Eubacterium] sp. CAG:581 (metagenomic species pangenome msp_0529)
494 reactions.

157. 1-tetradec-7-enoyl-sn-glycerol 3-phosphate O-acyltransferase (n-C14:1), EC 2.3.1.51
   Tetradecenoyl-ACP + 1-tetradec-7-enoyl-sn-glycerol 3-phosphate <-> ACP + 1,2-ditetradec-7-enoyl-sn-glycerol 3-phosphate  (cytosol)

158. 1-octadec-7-enoyl-sn-glycerol 3-phosphate O-acyltransferase (n-C18:1), EC 2.3.1.51
   Octadecenoyl-ACP + 1-octadec-11-enoyl-sn-glycerol 3-phosphate <-> ACP + 1,2-dioctadec-11-enoyl-sn-glycerol 3-phosphate  (cytosol)

159. glycerol-3-phosphate acyltransferase (C14:1), EC 2.3.1.15
   Glycerol-3-phosphate + Tetradecenoyl-ACP <-> ACP + 1-tetradec-7-enoyl-sn-glycerol 3-phosphate  (cytosol)

160. glycerol-3-phosphate acyltransferase (C18:1), EC 2.3.1.15
   Glycerol-3-phosphate + Octadecenoyl-ACP <-> ACP + 1-octadec-11-enoyl-sn-glycerol 3-phosphate  (cytosol)

161. Lysophospholipase L1 (2-acylglycerophosphotidate, n-C18:1) (periplasm), EC 3.1.1.5
   H2O + 1-octadec-11-enoyl-sn-glycerol 3-phosphate -> H+ + Glycerol-3-phosphate + octadecenoate  (cytosol)

162. glycerol-3-phosphate acyltransferase (C14:0), EC 2.3.1.15
   Glycerol-3-phosphate + Myristoyl-ACP -> ACP + 1-tetradecanoyl-sn-glycerol 3-phosphate  (cytosol)

163. Lysophospholipase L1 (2-acylglycerophosphotidate, n-C14:0) (periplasm), EC 3.1.1.5
   H2O + 1-tetradecanoyl-sn-glycerol 3-phosphate -> H+ + Glycerol-3-phosphate + Myristic acid  (cytosol)

164. glycerol-3-phosphate acyltransferase (C16:0), EC 2.3.1.15
   Glycerol-3-phosphate + Palmitoyl-ACP -> ACP + 1-hexadecanoyl-sn-glycerol 3-phosphate  (cytosol)

165. 1-hexadecanoyl-sn-glycerol 3-phosphate O-acyltransferase (n-C16:0), EC 2.3.1.51
   Palmitoyl-ACP + 1-hexadecanoyl-sn-glycerol 3-phosphate -> ACP + 1,2-dihexadecanoyl-sn-glycerol 3-phosphate  (cytosol)

166. Phosphatidate phosphatase (n-C16:0), EC 3.1.3.4
   H2O + 1,2-dihexadecanoyl-sn-glycerol 3-phosphate -> Phosphate + H+ + 1,2-Diacyl-sn-glycerol dihexadecanoyl  (cytosol)

167. diacylglycerol kinase (n-C16:0), EC 2.7.1.107
   ATP + 1,2-Diacyl-sn-glycerol dihexadecanoyl -> ADP + 1,2-dihexadecanoyl-sn-glycerol 3-phosphate  (cytosol)

168. Lysophospholipase L1 (2-acylglycerophosphotidate, n-C16:0) (periplasm), EC 3.1.1.5
   H2O + 1-hexadecanoyl-sn-glycerol 3-phosphate -> H+ + Glycerol-3-phosphate + Palmitate  (cytosol)

169. glycerol-3-phosphate acyltransferase (C16:1), EC 2.3.1.15
   Glycerol-3-phosphate + Hexadecenoyl-ACP -> ACP + 1-hexadec-9-enoyl-sn-glycerol 3-phosphate  (cytosol)

170. 1-hexadec-7-enoyl-sn-glycerol 3-phosphate O-acyltransferase (n-C16:1), EC 2.3.1.51
   Hexadecenoyl-ACP + 1-hexadec-9-enoyl-sn-glycerol 3-phosphate -> ACP + 1,2-dihexadec-9-enoyl-sn-glycerol 3-phosphate  (cytosol)

171. Phosphatidate phosphatase (n-C16:1), EC 3.1.3.4
   H2O + 1,2-dihexadec-9-enoyl-sn-glycerol 3-phosphate -> Phosphate + H+ + 1,2-Diacyl-sn-glycerol dihexadec-9-enoyl  (cytosol)

172. diacylglycerol kinase (n-C16:1), EC 2.7.1.107
   ATP + 1,2-Diacyl-sn-glycerol dihexadec-9-enoyl -> ADP + 1,2-dihexadec-9-enoyl-sn-glycerol 3-phosphate  (cytosol)

173. Lysophospholipase L1 (2-acylglycerophosphotidate, n-C16:1) (periplasm), EC 3.1.1.5
   H2O + 1-hexadec-9-enoyl-sn-glycerol 3-phosphate -> H+ + Glycerol-3-phosphate + hexadecenoate  (cytosol)

174. glycerol-3-phosphate acyltransferase (C18:0), EC 2.3.1.15
   Glycerol-3-phosphate + Octadecanoyl-ACP -> ACP + 1-octadecanoyl-sn-glycerol 3-phosphate  (cytosol)

175. 1-octadecanoyl-sn-glycerol 3-phosphate O-acyltransferase (n-C18:0), EC 2.3.1.51
   Octadecanoyl-ACP + 1-octadecanoyl-sn-glycerol 3-phosphate -> ACP + 1,2-dioctadecanoyl-sn-glycerol 3-phosphate  (cytosol)

176. Phosphatidate phosphatase (n-C18:0), EC 3.1.3.4
   H2O + 1,2-dioctadecanoyl-sn-glycerol 3-phosphate -> Phosphate + H+ + 1,2-Diacyl-sn-glycerol dioctadecanoyl  (cytosol)

177. diacylglycerol kinase (n-C18:0), EC 2.7.1.107
   ATP + 1,2-Diacyl-sn-glycerol dioctadecanoyl -> ADP + 1,2-dioctadecanoyl-sn-glycerol 3-phosphate  (cytosol)

178. Lysophospholipase L1 (2-acylglycerophosphotidate, n-C18:0) (periplasm), EC 3.1.1.5
   H2O + 1-octadecanoyl-sn-glycerol 3-phosphate -> H+ + Glycerol-3-phosphate + ocdca  (cytosol)

179. palmitoyl-glycerol-3-phosphate O-acyltransferase, EC 2.3.1.15
   Glycerol-3-phosphate + Palmitoyl-CoA -> CoA + 1-hexadecanoyl-sn-glycerol 3-phosphate  (cytosol)

180. palmitoyl-1-acylglycerol-3-phosphate O-acyltransferase, EC 2.3.1.51
   Palmitoyl-CoA + 1-hexadecanoyl-sn-glycerol 3-phosphate -> CoA + 1,2-dihexadecanoyl-sn-glycerol 3-phosphate  (cytosol)

181. isoheptadecanoyl-glycerol-3-phosphate O-acyltransferase, EC 2.3.1.15
   Glycerol-3-phosphate + fa11coa -> CoA + 1-isoheptadecanoyl-sn-glycerol 3-phosphate  (cytosol)

182. isoheptadecanoyl-1-acylglycerol-3-phosphate O-acyltransferase, EC 2.3.1.51
   fa11coa + 1-isoheptadecanoyl-sn-glycerol 3-phosphate -> CoA + 1,2-diisoheptadecanoyl-sn-glycerol 3-phosphate  (cytosol)

183. isoheptadecanoyl-phosphatidic acid phosphatase, EC 3.1.3.4
   H2O + 1,2-diisoheptadecanoyl-sn-glycerol 3-phosphate -> Phosphate + H+ + 1,2-Diisoheptadecanoyl-sn-glycerol  (cytosol)

184. isoheptadecanoyl-Diacylglycerol kinase, EC 2.7.1.107
   ATP + 1,2-Diisoheptadecanoyl-sn-glycerol -> ADP + 1,2-diisoheptadecanoyl-sn-glycerol 3-phosphate  (cytosol)

185. anteisoheptadecanoyl-glycerol-3-phosphate O-acyltransferase, EC 2.3.1.15
   Glycerol-3-phosphate + fa12coa -> CoA + 1-anteisoheptadecanoyl-sn-glycerol 3-phosphate  (cytosol)

186. anteisoheptadecanoyl-1-acylglycerol-3-phosphate O-acyltransferase, EC 2.3.1.51
   fa12coa + 1-anteisoheptadecanoyl-sn-glycerol 3-phosphate -> CoA + 1,2-dianteisoheptadecanoyl-sn-glycerol 3-phosphate  (cytosol)

187. anteisoheptadecanoyl-phosphatidic acid phosphatase, EC 3.1.3.4
   H2O + 1,2-dianteisoheptadecanoyl-sn-glycerol 3-phosphate -> Phosphate + H+ + 1,2-Dianteisoheptadecanoyl-sn-glycerol  (cytosol)

188. anteisoheptadecanoyl-Diacylglycerol kinase, EC 2.7.1.107
   ATP + 1,2-Dianteisoheptadecanoyl-sn-glycerol -> ADP + 1,2-dianteisoheptadecanoyl-sn-glycerol 3-phosphate  (cytosol)

189. isotetradecanoyl-glycerol-3-phosphate O-acyltransferase, EC 2.3.1.15
   Glycerol-3-phosphate + fa1coa -> CoA + 1-isotetradecanoyl-sn-glycerol 3-phosphate  (cytosol)

190. isotetradecanoyl-1-acylglycerol-3-phosphate O-acyltransferase, EC 2.3.1.51
   fa1coa + 1-isotetradecanoyl-sn-glycerol 3-phosphate -> CoA + 1,2-diisotetradecanoyl-sn-glycerol 3-phosphate  (cytosol)

191. isotetradecanoyl-phosphatidic acid phosphatase, EC 3.1.3.4
   H2O + 1,2-diisotetradecanoyl-sn-glycerol 3-phosphate -> Phosphate + H+ + 1,2-Diisotetradecanoyl-sn-glycerol  (cytosol)

192. isotetradecanoyl-Diacylglycerol kinase, EC 2.7.1.107
   ATP + 1,2-Diisotetradecanoyl-sn-glycerol -> ADP + 1,2-diisotetradecanoyl-sn-glycerol 3-phosphate  (cytosol)

193. isopentadecanoyl-glycerol-3-phosphate O-acyltransferase, EC 2.3.1.15
   Glycerol-3-phosphate + fa3coa -> CoA + 1-isopentadecanoyl-sn-glycerol 3-phosphate  (cytosol)

194. isopentadecanoyl-1-acylglycerol-3-phosphate O-acyltransferase, EC 2.3.1.51
   fa3coa + 1-isopentadecanoyl-sn-glycerol 3-phosphate -> CoA + 1,2-diisopentadecanoyl-sn-glycerol 3-phosphate  (cytosol)

195. isopentadecanoyl-phosphatidic acid phosphatase, EC 3.1.3.4
   H2O + 1,2-diisopentadecanoyl-sn-glycerol 3-phosphate -> Phosphate + H+ + 1,2-Diisopentadecanoyl-sn-glycerol  (cytosol)

196. isopentadecanoyl-Diacylglycerol kinase, EC 2.7.1.107
   ATP + 1,2-Diisopentadecanoyl-sn-glycerol -> ADP + 1,2-diisopentadecanoyl-sn-glycerol 3-phosphate  (cytosol)

197. anteisopentadecanoyl-glycerol-3-phosphate O-acyltransferase, EC 2.3.1.15
   Glycerol-3-phosphate + fa4coa -> CoA + 1-anteisopentadecanoyl-sn-glycerol 3-phosphate  (cytosol)

198. anteisopentadecanoyl-1-acylglycerol-3-phosphate O-acyltransferase, EC 2.3.1.51
   fa4coa + 1-anteisopentadecanoyl-sn-glycerol 3-phosphate -> CoA + 1,2-dianteisopentadecanoyl-sn-glycerol 3-phosphate  (cytosol)

199. anteisopentadecanoyl-phosphatidic acid phosphatase, EC 3.1.3.4
   H2O + 1,2-dianteisopentadecanoyl-sn-glycerol 3-phosphate -> Phosphate + H+ + 1,2-Dianteisopentadecanoyl-sn-glycerol  (cytosol)

200. anteisopentadecanoyl-Diacylglycerol kinase, EC 2.7.1.107
   ATP + 1,2-Dianteisopentadecanoyl-sn-glycerol -> ADP + 1,2-dianteisopentadecanoyl-sn-glycerol 3-phosphate  (cytosol)

201. isohexadecanoyl-glycerol-3-phosphate O-acyltransferase, EC 2.3.1.15
   Glycerol-3-phosphate + fa6coa -> CoA + 1-isohexadecanoyl-sn-glycerol 3-phosphate  (cytosol)

202. isohexadecanoyl-1-acylglycerol-3-phosphate O-acyltransferase, EC 2.3.1.51
   fa6coa + 1-isohexadecanoyl-sn-glycerol 3-phosphate -> CoA + 1,2-diisohexadecanoyl-sn-glycerol 3-phosphate  (cytosol)

203. isohexadecanoyl-phosphatidic acid phosphatase, EC 3.1.3.4
   H2O + 1,2-diisohexadecanoyl-sn-glycerol 3-phosphate -> Phosphate + H+ + 1,2-Diisohexadecanoyl-sn-glycerol  (cytosol)

204. isohexadecanoyl-Diacylglycerol kinase, EC 2.7.1.107
   ATP + 1,2-Diisohexadecanoyl-sn-glycerol -> ADP + 1,2-diisohexadecanoyl-sn-glycerol 3-phosphate  (cytosol)

205. fatty-acid-CoA ligase (octadecanoate transport via vectoral Co-A coupling), EC 6.2.1.3
   ATP + CoA + H+ + ocdca -> PPi + AMP + strcoa  (cytosol)

206. stearoyl-1-acylglycerol-3-phosphate O-acyltransferase, EC 2.3.1.51
   strcoa + 1-octadecanoyl-sn-glycerol 3-phosphate -> CoA + 1,2-dioctadecanoyl-sn-glycerol 3-phosphate  (cytosol)

207. fatty-acid-CoA ligase (hexadecenoate transport via vectoral Co-A coupling), EC 6.2.1.3
   ATP + CoA + H+ + hexadecenoate -> PPi + AMP + Hexadecenoyl-CoA  (cytosol)

208. myristoyl-1-acylglycerol-3-phosphate O-acyltransferase, EC 2.3.1.51
   Myristoyl-CoA + 1-tetradecanoyl-sn-glycerol 3-phosphate -> CoA + 1,2-ditetradecanoyl-sn-glycerol 3-phosphate  (cytosol)

209. Phosphatidate phosphatase (n-C14:0), EC 3.1.3.4
   H2O + 1,2-ditetradecanoyl-sn-glycerol 3-phosphate -> Phosphate + H+ + 1,2-Diacyl-sn-glycerol ditetradecanoyl  (cytosol)

210. diacylglycerol kinase (n-C14:0), EC 2.7.1.107
   ATP + 1,2-Diacyl-sn-glycerol ditetradecanoyl -> ADP + 1,2-ditetradecanoyl-sn-glycerol 3-phosphate  (cytosol)

211. fatty-acid-CoA ligase (octadecenoate transport via vectoral Co-A coupling), EC 6.2.1.3
   ATP + CoA + H+ + octadecenoate -> PPi + AMP + Octadecenoyl-CoA  (cytosol)

212. Lysophospholipase L1 (2-acylglycerophosphotidate, n-C14:1) (periplasm), EC 3.1.1.5
   H2O + 1-tetradec-7-enoyl-sn-glycerol 3-phosphate -> H+ + Glycerol-3-phosphate + tetradecenoate  (cytosol)

213. fatty-acid-CoA ligase (tetradecenoate transport via vectoral Co-A coupling), EC 6.2.1.3
   ATP + CoA + H+ + tetradecenoate -> PPi + AMP + Tetradecenoyl-CoA  (cytosol)

214. Phosphatidate phosphatase (n-C18:1), EC 3.1.3.4
   H2O + 1,2-dioctadec-11-enoyl-sn-glycerol 3-phosphate -> Phosphate + H+ + 1,2-Diacyl-sn-glycerol dioctadec-11-enoyl  (cytosol)

215. diacylglycerol kinase (n-C18:1), EC 2.7.1.107
   ATP + 1,2-Diacyl-sn-glycerol dioctadec-11-enoyl -> ADP + 1,2-dioctadec-11-enoyl-sn-glycerol 3-phosphate  (cytosol)

216. Phosphatidate phosphatase (n-C14:1), EC 3.1.3.4
   H2O + 1,2-ditetradec-7-enoyl-sn-glycerol 3-phosphate -> Phosphate + H+ + 1,2-Diacyl-sn-glycerol ditetradec-7-enoyl  (cytosol)

217. diacylglycerol kinase (n-C14:1), EC 2.7.1.107
   ATP + 1,2-Diacyl-sn-glycerol ditetradec-7-enoyl -> ADP + 1,2-ditetradec-7-enoyl-sn-glycerol 3-phosphate  (cytosol)

218. 1-tetradecanoyl-sn-glycerol 3-phosphate O-acyltransferase (n-C12:0), EC 2.3.1.51
   Dodecanoyl-ACP + 1-dodecanoyl-sn-glycerol 3-phosphate -> ACP + 1,2-didodecanoyl-sn-glycerol 3-phosphate  (cytosol)

219. Phosphatidate phosphatase (n-C12:0), EC 3.1.3.4
   H2O + 1,2-didodecanoyl-sn-glycerol 3-phosphate -> Phosphate + H+ + 1,2-Diacyl-sn-glycerol didodecanoyl  (cytosol)

220. diacylglycerol kinase (n-C12:0), EC 2.7.1.107
   ATP + 1,2-Diacyl-sn-glycerol didodecanoyl -> ADP + 1,2-didodecanoyl-sn-glycerol 3-phosphate  (cytosol)

221. Lysophospholipase L1 (2-acylglycerophosphotidate, n-C12:0) (periplasm), EC 3.1.1.5
   H2O + 1-dodecanoyl-sn-glycerol 3-phosphate -> H+ + Glycerol-3-phosphate + ddca  (cytosol)

222. fatty-acid-CoA ligase (dodecanoate transport via vectoral Co-A coupling), EC 6.2.1.3
   ATP + CoA + H+ + ddca -> PPi + AMP + Lauroyl-CoA  (cytosol)

223. Glycerone phosphate phosphohydrolase (alkaline optimum), EC 3.1.3.1
   H2O + Glycerone-phosphate -> Phosphate + H+ + Glycerone  (cytosol)

224. Dethiobiotin:sulfur sulfurtransferase, EC 2.8.1.6
   2 S + Dethiobiotin -> BIOT + H2S  (cytosol)

225. Biotin:apo-[acetyl-CoA:carbondioxide ligase (ADP-forming)] ligase, EC 6.3.4.15
   ATP + H+ + BIOT + Apo-[acetyl-CoA carboxylase] -> PPi + AMP + Holo-[acetyl-CoA carboxylase]  (cytosol)

226. 2-Methylpropanoyl-CoA CoA-carbonylmutase, EC 5.4.99.13
   Isobutyryl-CoA <-> Butyryl-CoA  (cytosol)

227. sn-Glycero-3-phospho-1-inositol glycerophosphohydrolase, EC 3.1.4.44, 3.1.4.46
   H2O + sn-glycero-3-Phospho-1-inositol -> Glycerol-3-phosphate + L-Inositol  (cytosol)

228. 5-Methyltetrahyfrofolate:(acceptor) oxidoreductase, EC 1.5.1.20, 1.7.99.5
   5-10-Methylenetetrahydrofolate + FADH2 <-> FAD + 5-Methyltetrahydrofolate  (cytosol)

229. S-(5-deoxy-D-ribos-5-yl)-L-homocysteine homocysteine-lyase, EC 4.4.1.21
   H2O + S-Ribosylhomocysteine -> D-Ribose + Homocysteine  (cytosol)

230. N-D-ribosylpurine ribohydrolase, EC 3.2.2.1
   H2O + Nebularine <-> D-Ribose + Purine  (cytosol)

231. Purine nucleoside:orthophosphate ribosyltransferase, EC 2.4.2.1
   Phosphate + H+ + Nebularine <-> Purine + Ribose 1-phosphate  (cytosol)

232. citrate hydro-lyase, EC 4.2.1.3
   Citrate <-> Isocitrate  (cytosol)

233. Lactose 6-phosphate galactohydrolase, EC 3.2.1.23
   H2O + Lactose-6-phosphate -> Phosphate + H+ + LACT  (cytosol)

234. Lactose galactohydrolase, EC 3.2.1.108, 3.2.1.23
   H2O + LACT -> D-Glucose + Galactose  (cytosol)

235. Amylomaltase (maltohexaose), EC 2.4.1.25
   Maltose + Maltohexaose <-> D-Glucose + Maltoheptaose  (cytosol)

236. Glucokinase, EC 2.7.1.2
   ATP + D-Glucose -> ADP + beta-D-Glucose 6-phosphate  (cytosol)

237. beta-glucosidase (methyl-alpha-D-glucoside), EC 3.2.1.21
   H2O + alpha-Methyl-D-glucoside <-> D-Glucose + Methanol  (cytosol)

238. beta-glucosidase, EC 3.2.1.21
   H2O + beta-Methylglucoside <-> D-Glucose + Methanol  (cytosol)

239. Protein-L-glutamate-O4-methyl-ester acylhydrolase, EC 3.1.1.61
   H2O + Protein glutamate methyl ester <-> H+ + Methanol + Protein glutamate  (cytosol)

240. S-Adenosyl-L-methionine:protein-L-glutamate O-methyltransferase, EC 2.1.1.80
   S-Adenosyl-L-methionine + Protein glutamate -> S-Adenosyl-homocysteine + Protein glutamate methyl ester  (cytosol)

241. aldose-1-epimerase, EC 5.1.3.3
   beta D-Galactose <-> Galactose  (cytosol)

242. Pyrimidine-5'-nucleotide phosphoribo(deoxyribo)hydrolase, EC 3.2.2.10
   H2O + Pyrimidine 5'-nucleotide -> 3 H+ + ribose-5-phosphate + Pyrimidine  (cytosol)

243. N-D-Ribosylpyrimidine ribohydrolase, EC 3.2.2.8
   H2O + N-D-Ribosylpyrimidine -> H+ + D-Ribose + Pyrimidine  (cytosol)

244. Shikimate:NADP+ 5-oxidoreductase, EC 1.1.1.25
   NADPH + H+ + 5-Dehydroshikimate -> NADP + Shikimate  (cytosol)

245. O-Succinyl-L-homoserine succinate-lyase (adding cysteine), EC 2.5.1.48, 4.2.99.9
   Succinate + Cystathionine <-> L-Cysteine + O-Succinyl-L-homoserine  (cytosol)

246. thiazole phosphate synthesis (xylulose 5-phosphate), yeast-specific
   Glycine + H+ + L-Cysteine + D-Xylulose5-phosphate + O-Acetyl-L-homoserine -> 3 H2O + CO2 + NH3 + Pyruvate + Acetate + GABA + 4-Methyl-5--2-phosphoethyl-thiazole  (cytosol)

247. 2-Acyl-sn-glycero-3-phosphocholine acylhydrolase, EC 3.1.1.5
   H2O + 3-Lysolecithin -> Carboxylic acid + H+ + Glycerophosphocholine  (cytosol)

248. (R)-10-Hydroxystearate 10-hydro-lyase, EC 4.2.1.53
   H2O + Oleate -> (R)-10-Hydroxystearate  (cytosol)

249. D-O-Phosphoserine phosphohydrolase, EC 3.1.3.3
   H2O + D-O-Phosphoserine -> Phosphate + H+ + D-Serine  (cytosol)

250. dTDPglucose 4-epimerase, EC 5.1.3.2
   dTDPglucose <-> dTDP-galactose  (cytosol)

251. 2-Acetolactate methylmutase, EC 5.4.99.3, 1.1.1.86
   2-Oxo-3-hydroxyisovalerate -> ALCTT  (cytosol)

252. Galactosylglycerol galactohydrolase, EC 3.2.1.23
   H2O + Galactosylglycerol -> Glycerol + Galactose  (cytosol)

253. Digalactosylceramide galactohydrolase, EC 3.2.1.22
   H2O + Digalactosylceramide -> Galactose + Cerebroside  (cytosol)

254. N-Acetylmuramoyl-Ala amidohydrolase, EC 3.5.1.28
   H2O + N-Acetylmuramoyl-Ala <-> L-Alanine + N-Acetyl-D-muramoate  (cytosol)

255. N-Acetylmuramoyl-Ala amidohydrolase, EC 3.5.1.28
   H2O + N-Acetylmuramoyl-Ala <-> L-Alanine + N-Acetylmuramate  (cytosol)

256. Trihexosylceramide N-acetylhexosaminohydrolase, EC 3.2.1.52
   H2O + Globoside -> N-Acetyl-D-chondrosamine + Trihexosylceramide  (cytosol)

257. 3-Phospho-D-erythronate hydro-lyase, EC 4.2.1.11
   3-Phospho-D-erythronate <-> H2O + Phosphoenol-4-deoxy-3-tetrulosonate  (cytosol)

258. (S)-4-Amino-5-oxopentanoate:NADP+ 5-oxidoreductase, EC 1.2.1.41
   NADP + Phosphate + L-Glutamate1-semialdehyde <-> NADPH + L-Glutamyl 1-phosphate  (cytosol)

259. Glycodeoxycholate amidohydrolase, EC 3.5.1.24
   H2O + Glycodeoxycholate <-> Glycine + Deoxycholate  (cytosol)

260. acetyl-phosphate ammonia:thioredoxin disulfide, EC 1.21.4.2
   Phosphate + Glycine + 2 H+ + trdrd -> H2O + NH3 + Acetylphosphate + trdox  (cytosol)

261. Taurodeoxycholate amidohydrolase, EC 3.5.1.24
   H2O + Taurodeoxycholate <-> Taurine + Deoxycholate  (cytosol)

262. 1-(1-Alkenyl)-sn-glycero-3-phosphocholine acylhydrolase, EC 3.1.1.5
   H2O + 1-Alkenylglycerophosphocholine -> H+ + Glycerophosphocholine + Alkenate  (cytosol)

263. UDPgalactose:beta-D-galactosyl-1,4-N-acetyl-D-glucosamine, EC 2.4.1.87
   UDP-galactose + N-Acetyllactosamine <-> UDP + alpha-D-Galactosyl-1,3-beta-D-galactosyl-1,4-N-acetyl-D-glucosamine  (cytosol)

264. UDPgalactose:beta-D-galactosyl-beta-1,4-N-acetyl-D-glucosaminyl-, EC 2.4.1.87
   UDP-galactose + beta-D-Galactosyl-beta-1,4-N-acetyl-D-glucosaminylglycopeptide <-> UDP + alpha-D-Galactosyl-1,3-D-galactosylbeta-1,4-N-acetyglucosaminyl- glycopeptide  (cytosol)

265. ATP:L-methione S-adenosyltransferase, EC 2.5.1.6
   H2O + ATP + Selenomethionine <-> Phosphate + PPi + Se-Adenosylselenomethionine  (cytosol)

266. dTDP-6-deoxy-L-mannose:NADP+ 4-oxidoreductase, EC 1.1.1.133
   NADPH + H+ + GDP-4-oxo-L-rhamnose -> NADP + GDP-L-rhamnose  (cytosol)

267. rxn03282, EC 1.1.1.1
   NAD + 5beta-Cholestane-3alpha,7alpha,26-triol <-> NADH + H+ + 3alpha,7alpha-Dihydroxy-5beta-cholestan-26-al  (cytosol)

268. Se-Adenosylselenohomocysteine hydrolase, EC 3.3.1.1
   H2O + Se-Adenosylselenohomocysteine <-> Adenosine + Selenohomocysteine  (cytosol)

269. Bilirubin beta-diglucuronide glucuronosohydrolase, EC 3.2.1.31
   2 H2O + 4 H+ + Bilirubin-bisglucuronoside -> 2 Glucuronate + D-Urobilinogen  (cytosol)

270. Bilirubin beta-diglucuronide glucuronosohydrolase, EC 1.-.-.-, 3.2.1.31
   2 H2O + 6 H+ + Bilirubin-bisglucuronoside + Donor <-> 2 Glucuronate + D-Urobilinogen + Oxidized donor  (cytosol)

271. Undecaprenyl-diphospho-N-acetylmuramoyl-(N-acetylglucosamine)-, EC 6.3.1.2
   ATP + NH3 + Undecaprenyl-diphospho-N-acetylmuramoyl--N-acetylglucosamine-L-ala-D-glu-meso-2-6-diaminopimeloyl-D-ala-D-ala -> ADP + Phosphate + H+ + Undecaprenyl-diphospho-N-acetylmuramoyl-(N-acetylglucosamine)-L-alanyl-D-glutaminyl-meso-2,6-diaminopimeloyl-D-alanyl-D-alanine  (cytosol)

272. Gal-beta1->3GalNAc-beta1->4Gal-beta1->4Glc-beta1->1'Cer, EC 3.2.1.23
   H2O + GA1 -> Galactose + GA2  (cytosol)

273. beta-D-Galactosyl-1,4-beta-D-glucosylceramide, EC 3.2.1.52
   H2O + GA2 -> N-Acetyl-D-chondrosamine + LacCer  (cytosol)

274. rxn03548, EC 1.1.1.1
   trans-3-Chloro-2-propene-1-ol -> 2 H+ + 3-Chloroallyl aldehyde  (cytosol)

275. rxn03549, EC 1.1.1.1
   cis-3-Chloro-2-propene-1-ol -> 2 H+ + 3-Chloroallyl aldehyde  (cytosol)

276. trans-hexaprenyltranstransferase, EC 2.5.1.30
   Isopentenyldiphosphate + all-trans-Hexaprenyl diphosphate -> PPi + all-trans-Heptaprenyl diphosphate  (cytosol)

277. rxn12008, EC 2.5.1.-
   Isopentenyldiphosphate + all-trans-Heptaprenyl diphosphate -> PPi + Farnesylfarnesylgeraniol  (cytosol)

278. (E)-octaprenyl-diphosphate:isopentenyl-diphosphate, EC 2.5.1.11
   Isopentenyldiphosphate + Farnesylfarnesylgeraniol -> PPi + Solanesyl diphosphate  (cytosol)

279. (E)-nonaprenyl-diphosphate:isopentenyl-diphosphatenonaprenyltranstransferase, EC 2.5.1.-
   Isopentenyldiphosphate + Solanesyl diphosphate -> PPi + all trans Decaprenyl diphosphate  (cytosol)

280. di-trans,poly-cis-decaprenyl-diphosphate:isopentenyl-diphosphate, EC 2.5.1.31
   Isopentenyldiphosphate + all trans Decaprenyl diphosphate -> PPi + Bactoprenyl diphosphate  (cytosol)

281. murein polymerizing transglycosylase 2 (three linked units)
   Undecaprenyl-diphospho-N-acetylmuramoyl--N-acetylglucosamine-L-ala-D-glu-meso-2-6-diaminopimeloyl-D-ala-D-ala + two linked disacharide pentapeptide murein units (uncrosslinked, middle of chain) <-> Bactoprenyl diphosphate + three linked disacharide pentapeptide murein units (uncrosslinked, middle of chain)  (cytosol)

282. murein crosslinking transpeptidase 1A:(A2pm->D-ala) (periplasm)
   three linked disacharide pentapeptide murein units (uncrosslinked, middle of chain) <-> 2 D-Alanine + three disacharide linked murein units (pentapeptide crosslinked tetrapeptide (A2pm->D-ala) tetrapeptide corsslinked tetrapeptide (A2pm->D-ala)) (middle of chain)  (cytosol)

283. murein D,D-carboxypeptidase (murein5px4p) (periplasm), EC 3.4.16.4
   H2O + two disacharide linked murein units, pentapeptide crosslinked tetrapeptide (A2pm->D-ala) (middle of chain) <-> D-Alanine + two disacharide linked murein units, tetrapeptide corsslinked tetrapeptide (A2pm->D-ala) (middle of chain)  (cytosol)

284. murein D,D-carboxypeptidase (murein5px4px4p) (periplasm), EC 3.4.16.4
   H2O + three disacharide linked murein units (pentapeptide crosslinked tetrapeptide (A2pm->D-ala) tetrapeptide corsslinked tetrapeptide (A2pm->D-ala)) (middle of chain) <-> D-Alanine + three disacharide linked murein units (tetrapeptide crosslinked tetrapeptide (A2pm->D-ala) & tetrapeptide corsslinked tetrapeptide (A2pm->D-ala)) (middle of chain)  (cytosol)

285. murein D,D-carboxypeptidase (murein5p5p) (periplasm), EC 3.4.16.4
   H2O + two linked disacharide pentapeptide murein units (uncrosslinked, middle of chain) <-> D-Alanine + two linked disacharide pentapeptide and tetrapeptide murein units (uncrosslinked, middle of chain)  (cytosol)

286. murein D,D-carboxypeptidase (murein5p4p) (periplasm), EC 3.4.16.4
   H2O + two linked disacharide pentapeptide and tetrapeptide murein units (uncrosslinked, middle of chain) <-> D-Alanine + two linked disacharide tetrapeptide murein units (uncrosslinked, middle of chain)  (cytosol)

287. murein D,D-carboxypeptidase (murein5p3p) (periplasm), EC 3.4.16.4
   H2O + two linked disacharide pentapeptide and tripeptide murein units (uncrosslinked, middle of chain) <-> D-Alanine + two linked disacharide tetrapeptide and tripeptide murein units (uncrosslinked, middle of chain)  (cytosol)

288. murein L,D-carboxypeptidase (murein4p3p) (periplasm), EC 3.4.17.13
   H2O + two linked disacharide tetrapeptide and tripeptide murein units (uncrosslinked, middle of chain) <-> D-Alanine + two linked disacharide tripeptide murein units (uncrosslinked, middle of chain)  (cytosol)

289. D-alanine-poly(phosphoribitol) ligase, EC 6.1.1.13
   45 ATP + 45 D-Alanine + Prenol-45n teichoic acid -> 45 PPi + 45 AMP + Prenol-45n teichoic acid-alanine substituted  (cytosol)

290. Teichoic acid (D-alanine substituted) export, EC 3.6.3.40
   Prenol-45n teichoic acid-alanine substituted + Peptidoglycan polymer (n-1 subunits) -> Undecaprenylphosphate + glycerol teichoic acid (n=45), linked, D-ala substituted  (cytosol)

291. murein D,D-endopeptidase (murein5px4p) (periplasm)
   H2O + two disacharide linked murein units, pentapeptide crosslinked tetrapeptide (A2pm->D-ala) (middle of chain) <-> two linked disacharide pentapeptide and tetrapeptide murein units (uncrosslinked, middle of chain)  (cytosol)

292. nitric oxide, NAD(P)H2:oxygen oxidoreductase, EC 1.14.12.17
   NADH + 2 O2 + 2 NO -> NAD + H+ + 2 Nitrate  (cytosol)

293. nitric oxide, NADPH2:oxygen oxidoreductase, EC 1.14.12.17
   NADPH + 2 O2 + 2 NO -> NADP + H+ + 2 Nitrate  (cytosol)

294. ferreirin:NADP+ oxidoreductase, EC 1.3.1.45
   NADPH + H+ + Dehydroferreirin <-> NADP + Ferreirin  (cytosol)

295. rxn04866, EC 1.1.1.271
   NADPH + H+ + GDP-4-keto-6-L-deoxygalactose -> NADP + GDP-L-fucose  (cytosol)

296. GDP-L-fucose:beta-D-galactosyl-R 2-fucosyltransferase, EC 2.4.1.69
   GDP-L-fucose + beta-D-Galactosyl-R <-> GDP + alpha-L-Fucosyl-1,2-beta-D-galactosyl-R  (cytosol)

297. L-iditol:NAD+ 2-oxidoreductase, EC 1.1.1.14
   NADH + H+ + L-Sorbose -> NAD + L-Iditol  (cytosol)

298. CoA:NADP+ oxidoreductase, EC 1.8.1.14
   NADPH + H+ + CoA-disulfide -> NADP + 2 CoA  (cytosol)

299. 5'-ribonucleotide phosphohydrolase, EC 3.1.3.5
   H2O + 5'-Ribonucleotide -> Phosphate + H+ + Ribonucleoside  (cytosol)

300. FACOAL140(ISO), EC 6.2.1.3
   ATP + CoA + H+ + fa1 -> PPi + AMP + fa1coa  (cytosol)

301. FACOAL150(anteiso), EC 6.2.1.3
   ATP + CoA + H+ + fa4 -> PPi + AMP + fa4coa  (cytosol)

302. FACOAL150(ISO), EC 6.2.1.3
   ATP + CoA + H+ + fa3 -> PPi + AMP + fa3coa  (cytosol)

303. FACOAL160(ISO), EC 6.2.1.3
   ATP + CoA + H+ + fa6 -> PPi + AMP + fa6coa  (cytosol)

304. FACOAL170(anteiso), EC 6.2.1.3
   ATP + CoA + H+ + fa12 -> PPi + AMP + fa12coa  (cytosol)

305. FACOAL170(ISO), EC 6.2.1.3
   ATP + CoA + H+ + fa11 -> PPi + AMP + fa11coa  (cytosol)

306. cysteine synthase (Thiosulfate), EC 4.2.99.8, 2.5.1.47, 2.5.1.49
   H2S2O3 + O-Acetyl-L-serine + trdrd -> Acetate + Sulfite + L-Cysteine + trdox  (cytosol)

307. rxn05778, EC 1.4.1.1, 1.4.1.2, 1.4.1.3, 1.4.1.4, 1.4.1.5, 1.4.1.7, 1.4.1.8, 1.4.1.9, 1.4.1.10, 1.4.1.12, 1.4.1.15, 1.4.1.19, 1.4.1.20
   NADH + NH3 + 2-Oxo acid -> H2O + NAD + alpha-Amino acid  (cytosol)

308. rxn05779, EC 1.4.1.1, 1.4.1.2, 1.4.1.3, 1.4.1.4, 1.4.1.5, 1.4.1.7, 1.4.1.8, 1.4.1.9, 1.4.1.10, 1.4.1.12, 1.4.1.15, 1.4.1.19, 1.4.1.20
   NADPH + NH3 + 2-Oxo acid -> H2O + NADP + alpha-Amino acid  (cytosol)

309. Secondary_alcohol:NAD+ oxidoreductase, EC 1.1.1.1
   NADH + H+ + Ketone -> NAD + Secondary alcohol  (cytosol)

310. Orthophosphoric-monoester phosphohydrolase (alkaline optimum), EC 3.1.3.1, 3.1.3.2
   H2O + Phosphate monoester -> Phosphate + Alcohol + H+  (cytosol)

311. Carboxylic-ester hydrolase, EC 3.1.1.1
   H2O + Carboxylic ester -> Carboxylic acid + Alcohol + H+  (cytosol)

312. Dethiobiotin:sulfur sulfurtransferase, EC 2.8.1.6
   2 S-Adenosyl-L-methionine + S + Dethiobiotin -> 2 L-Methionine + BIOT + 2 5'-Deoxyadenosine  (cytosol)

313. Formate acetyltransferase-glycine, EC 1.97.1.4
   S-Adenosyl-L-methionine + Dihydroflavodoxin + [Formate C-acetyltransferase]-glycine <-> L-Methionine + 5'-Deoxyadenosine + Flavodoxin semiquinone + [Formate C-acetyltransferase]-glycin-2-yl radical  (cytosol)

314. L-Histidinal:NAD+ oxidoreductase, EC 1.1.1.23
   2 NADH + H+ + L-Histidine -> H2O + 2 NAD + L-Histidinal  (cytosol)

315. 2-Lysophosphatidylcholine acylhydrolase, EC 3.1.1.5
   2 H2O + Lecithin -> 2 Carboxylic acid + 2 H+ + Glycerophosphocholine  (cytosol)

316. triacylglycerol acylhydrolase, EC 3.1.1.3, 3.1.1.34, 3.1.1.79
   H2O + Triglyceride -> Carboxylic acid + H+ + 1,2-Diacyl-sn-glycerol  (cytosol)

317. 1,2-Diacyl-sn-glycerol acylhydrolase, EC 3.1.1.3
   H2O + 1,2-Diacyl-sn-glycerol -> Carboxylic acid + H+ + 2-Glyceride  (cytosol)

318. acyl-[acyl-carrier-protein]:NAD+ oxidoreductase, EC 1.3.1.9
   NADH + H+ + trans-2,3-Dehydroacyl-[acyl-carrier protein] -> NAD + Acyl-[acyl-carrier protein]  (cytosol)

319. NADH:ubiquinone oxidoreductase, EC 1.6.5.3
   NADH + H+ + Q -> NAD + QH2  (cytosol)

320. N -Carbamoyl-D-amino acid amidohydrolase, EC 3.5.1.77
   H2O + H+ + N-Carbamoyl-D-amino acid <-> CO2 + NH3 + D-Amino acid  (cytosol)

321. UDPgalactose:beta-D-galactosyl-1,4-N-acetyl-D-glucosaminide, EC 2.4.1.87
   UDP-galactose + beta-D-Galactosyl-1,4-N-acetyl-D-glucosaminyl-R <-> UDP + alpha-D-Galactosyl-1,3-beta-D-galactosyl-1,4-N-acetyl-D- glucosaminyl-R  (cytosol)

322. rxn06285, EC 2.1.1.72
   S-Adenosyl-L-methionine + DNA adenine -> S-Adenosyl-homocysteine + H+ + DNA 6-methylaminopurine  (cytosol)